One subsystem of AGORA 1.03 Bacteroides sp. 3_2_5, a genome-scale metabolic model of Bacteroides sp. 3_2_5: 16 reactions and 19 genes.

1. Adenosylhomocysteinase
   S-Adenosyl-L-homocysteine + H2O <=> Adenosine + L-homocysteine  (cytosol)
   Genes: 457392.3.peg.3336

2. O-Acetyl-L-homoserine acetate-lyase
   O-Acetyl-L-homoserine + Reduced thioredoxin + thiosulfate(2-) <=> acetate + H+ + L-homocysteine + Sulfite + Oxidized thioredoxin  (cytosol)
   Genes: 457392.3.peg.1210 or 457392.3.peg.1558 or 457392.3.peg.2832

3. cysteine synthase (Thiosulfate)
   O-Acetyl-L-serine + Reduced thioredoxin + thiosulfate(2-) <=> acetate + L-cysteine + H+ + Sulfite + Oxidized thioredoxin  (cytosol)
   Genes: 457392.3.peg.1129 or 457392.3.peg.2152

4. Cystathionine Beta-Synthase, EC 4.2.1.22
   L-homocysteine + L-serine => L-cystathionine + H2O  (cytosol)

5. Cystathionine G-Lyase, EC 4.4.1.1
   L-cystathionine + H2O => 2-Oxobutanoate + L-cysteine + Ammonium  (cytosol)

6. cystathionine b-lyase, EC 4.4.1.8
   L-cystathionine + H2O => L-homocysteine + Ammonium + pyruvate  (cytosol)
   Genes: 457392.3.peg.2272

7. Methionine Synthase, EC 2.1.1.13
   5-Methyltetrahydrofolate + L-homocysteine => H+ + L-methionine + 5,6,7,8-Tetrahydrofolate  (cytosol)
   Genes: 457392.3.peg.1841 or 457392.3.peg.1916

8. Methionine Adenosyltransferase, EC 2.5.1.6
   ATP + H2O + L-methionine => S-Adenosyl-L-methionine + phosphate + Diphosphate  (cytosol)
   Genes: 457392.3.peg.1058

9. 5 methyltetrahydropteroyltriglutamate homocysteine S methyltransferase
   5 Methyltetrahydropteroyltri L glutamate + L-homocysteine => L-methionine + Tetrahydropteroyltri L glutamate  (cytosol)
   Genes: 457392.3.peg.3938

10. S-adenosylhomocysteine nucleosidase reversible, EC 3.2.2.9
   S-Adenosyl-L-homocysteine + H2O <=> Adenine + S-Ribosyl-L-homocysteine  (cytosol)
   Genes: 457392.3.peg.2884

11. O-acetylhomoserine (thiol)-lyase, EC 2.5.1.49
   O-Acetyl-L-homoserine + Hydrogen sulfide => acetate + H+ + L-homocysteine  (cytosol)
   Genes: 457392.3.peg.1210 or 457392.3.peg.1558 or 457392.3.peg.2832

12. homoserine O-succinyltransferase, EC 2.3.1.46
   L-homoserine + Succinyl-CoA => CoA + O-Succinyl-L-homoserine  (cytosol)
   Genes: 457392.3.peg.571

13. O-succinylhomoserine lyase (H2S), irreversible, EC 2.5.1.-, 2.5.1.48
   Hydrogen sulfide + O-Succinyl-L-homoserine => H+ + L-homocysteine + Succinate  (cytosol)
   Genes: 457392.3.peg.1210 or 457392.3.peg.1558 or 457392.3.peg.2832

14. Serine acetyltransferase (EC 2.3.1.30)
   Acetyl-CoA + L-serine => O-Acetyl-L-serine + CoA  (cytosol)
   Genes: 457392.3.peg.1032 or 457392.3.peg.1453 or 457392.3.peg.1652 or 457392.3.peg.3503 or 457392.3.peg.784

15. cysteine synthase, EC 2.5.1.47, 2.5.1.65
   O-Acetyl-L-serine + Hydrogen sulfide => acetate + L-cysteine + H+  (cytosol)
   Genes: 457392.3.peg.1129 or 457392.3.peg.2152

16. L-Serine Ammonia-Lyase Ec:4.3.1.17
   L-serine => Ammonium + pyruvate  (cytosol)
   Genes: 457392.3.peg.1290

Subsystem: Methionine and cysteine metabolism